Galactose metabolism in Alistipes onderdonkii subsp. vulgaris
Subsystem of 2585117.3 (emmamglass/ProbioticsAndWomensHealth), a genome-scale metabolic model of Alistipes onderdonkii subsp. vulgaris. It holds 16 reactions and 24 genes.
The model file names no subsystems; reactions are grouped by the subsystem or pathway that their identifiers have in BiGG, VMH, KEGG or MetaCyc, so a group may be only a fragment of its pathway.
The model names genes by KEGG entries, such as psn:Pedsa_3402. These are probably homologs, not this organism's own genes.

- beta-Lactose + H2O <=> beta D-Galactose + ALPHA-D-GLUCOSE in the cytosol. Lactose galactohydrolase (EC 3.2.1.108), encoded by psn:Pedsa_3402 or lrs:PX52LOC_03356 or tep:TepRe1_0750 or alus:STSP2_02529 or aok:A3BBH6_03810 or ael:NCTC12917_04123 or tth:TT_P0220 or aok:A3BBH6_12240 or pms:KNP414_06207 or aok:A3BBH6_01810 or aok:A3BBH6_20420 or aok:A3BBH6_15020.
- Sucrose + H2O <=> D-Fructose + ALPHA-D-GLUCOSE in the cytosol. Sucrose Alpha-Glucohydrolase (EC 3.2.1.10, 3.2.1.20, 3.2.1.26), encoded by pbu:L21SP3_01632 or aok:A3BBH6_17030 or vbl:L21SP4_00780 or aok:A3BBH6_01440 or aok:A3BBH6_19920 or aok:A3BBH6_21570.
- Melibiose + H2O <=> alpha-D-Galactose + ALPHA-D-GLUCOSE in the cytosol. Melibiose Galactohydrolase (EC 3.2.1.22), encoded by aok:A3BBH6_11460 or aok:A3BBH6_28710.
- Melitose + H2O <=> Sucrose + alpha-D-Galactose in the cytosol. R06070 (EC 3.2.1.-, 3.2.1.22), encoded by aok:A3BBH6_11460 or aok:A3BBH6_28710.
- Stachyose + H2O <=> Melitose + alpha-D-Galactose in the cytosol. R03634 (EC 3.2.1.22), encoded by aok:A3BBH6_11460 or aok:A3BBH6_28710.
- Manninotriose + H2O <=> Galactose + Melibiose in the cytosol. Manninotriose Galactohydrolase (EC 3.2.1.22), encoded by aok:A3BBH6_11460 or aok:A3BBH6_28710.
- ATP + Galactose <=> D-Galactose 1-phosphate + ADP + H+ in the cytosol. ATP:D-galactose 1-phosphotransferase (EC 2.7.1.6), encoded by aok:A3BBH6_02200.
- Galactosylglycerol + H2O <=> Glycerol + Galactose in the cytosol. Galactosylglycerol Galactohydrolase (EC 3.2.1.22), encoded by aok:A3BBH6_11460 or aok:A3BBH6_28710.
- Melibiitol + H2O <=> Sorbitol + Galactose in the cytosol. Melibiitol Galactohydrolase (EC 3.2.1.22), encoded by aok:A3BBH6_11460 or aok:A3BBH6_28710.
- Epimelibiose + H2O <=> D-Mannose + Galactose in the cytosol. Epimelibiose Galactohydrolase (EC 3.2.1.22), encoded by aok:A3BBH6_11460 or aok:A3BBH6_28710.
- Galactinol + H2O <=> Galactose + L-Inositol in the cytosol. 3-O-Alpha-D-Galactosyl-1D-Myo-Inositol Galactohydrolase (EC 3.2.1.22), encoded by aok:A3BBH6_11460 or aok:A3BBH6_28710.
- UDP-glucose <=> UDP-galactose in the cytosol. 4-epimerase (EC 5.1.3.2), encoded by aok:A3BBH6_13250.
- D-Tagatose 6-phosphate + CTP <=> D-Tagatose 1,6-biphosphate + H+ + CDP in the cytosol. CTP:D-Tagatose 6-phosphate 1-phosphotransferase (EC 2.7.1.11), encoded by aok:A3BBH6_04960.
- ITP + D-Tagatose 6-phosphate <=> H+ + IDP + D-Tagatose 1,6-biphosphate in the cytosol. ITP:D-Tagatose 6-phosphate 1-phosphotransferase (EC 2.7.1.11), encoded by aok:A3BBH6_04960.
- UTP + D-Tagatose 6-phosphate <=> UDP + H+ + D-Tagatose 1,6-biphosphate in the cytosol. UTP:D-Tagatose 6-phosphate 1-phosphotransferase (EC 2.7.1.11), encoded by aok:A3BBH6_04960.
- ATP + D-Tagatose 6-phosphate <=> ADP + H+ + D-Tagatose 1,6-biphosphate in the cytosol. ATP:D-tagatose-6-phosphate 1-phosphotransferase (EC 2.7.1.11, 2.7.1.144, 2.7.1.56), encoded by aok:A3BBH6_04960 or aok:A3BBH6_25020.

Genes: psn:Pedsa_3402, lrs:PX52LOC_03356, tep:TepRe1_0750, alus:STSP2_02529, aok:A3BBH6_03810, ael:NCTC12917_04123, tth:TT_P0220, aok:A3BBH6_12240, pms:KNP414_06207, aok:A3BBH6_01810, aok:A3BBH6_20420, aok:A3BBH6_15020, pbu:L21SP3_01632, aok:A3BBH6_17030, vbl:L21SP4_00780, aok:A3BBH6_01440, aok:A3BBH6_19920, aok:A3BBH6_21570, aok:A3BBH6_02200, aok:A3BBH6_11460, aok:A3BBH6_28710, aok:A3BBH6_13250, aok:A3BBH6_04960, aok:A3BBH6_25020